Path2Models BMID000000142033: Valine, leucine and isoleucine biosynthesis
Organism: Lactobacillus delbrueckii subsp. bulgaricus (strain ATCC 11842 / DSM 20081)
7 reactions and 1 gene.
The model assigns no subsystems; reactions are grouped by the KEGG pathway of their KEGG reaction, so a group may be only a fragment of its pathway. Arrows are two-way because the pipeline did not curate directions.

1. L-Valine:pyruvate aminotransferase, EC 2.6.1.66
   3-methyl-2-oxobutanoate + L-alanine zwitterion ⇌ L-valine zwitterion + pyruvate  (intracellular)
   Genes: Ldb1305
   KEGG R01215

2. L-Valine:2-oxoglutarate aminotransferase, EC 2.6.1.42, 2.6.1.6
   3-methyl-2-oxobutanoate + L-glutamate ⇌ L-valine zwitterion + 2-oxoglutarate  (intracellular)
   Genes: Ldb1305
   KEGG R01214

3. L-Isoleucine:2-oxoglutarate aminotransferase, EC 2.6.1.42, 2.6.1.67
   2-oxoglutarate + L-isoleucine zwitterion ⇌ (S)-3-methyl-2-oxovalerate + L-glutamate  (intracellular)
   Genes: Ldb1305
   KEGG R02199

4. L-Isoleucine:NAD+ oxidoreductase(deaminating), EC 1.4.1.9
   H2O + L-isoleucine zwitterion + NAD(+) ⇌ H(+) + NADH(2-) + NH4(+) + (S)-3-methyl-2-oxovalerate  (intracellular)
   Genes: Ldb1305
   KEGG R02196

5. L-leucine:NAD+ oxidoreductase (deaminating), EC 1.4.1.9
   H(+) + NADH(2-) + NH4(+) + 4-methyl-2-oxopentanoate ⇌ L-leucine zwitterion + H2O + NAD(+)  (intracellular)
   Genes: Ldb1305
   KEGG R01088

6. L-Leucine:2-oxoglutarate aminotransferase, EC 2.6.1.42, 2.6.1.6, 2.6.1.67
   4-methyl-2-oxopentanoate + L-glutamate ⇌ L-leucine zwitterion + 2-oxoglutarate  (intracellular)
   Genes: Ldb1305
   KEGG R01090

7. L-Valine:NAD+ oxidoreductase(deaminating), EC 1.4.1.23, 1.4.1.9
   H(+) + NADH(2-) + NH4(+) + 3-methyl-2-oxobutanoate ⇌ L-valine zwitterion + H2O + NAD(+)  (intracellular)
   Genes: Ldb1305
   KEGG R01434